Path2Models BMID000000142317: Tryptophan metabolism
Organism: Corynebacterium urealyticum DSM 7111
5 reactions and 10 genes.
The model assigns no subsystems; reactions are grouped by the KEGG pathway of their KEGG reaction, so a group may be only a fragment of its pathway. Arrows are two-way because the pipeline did not curate directions.

reaction | equation | compartment | EC | gene rule | PMID
(S)-3-Hydroxybutanoyl-CoA:NAD+ oxidoreductase | H(+) + NADH(2-) + acetoacetyl-CoA(4-) <=> (S)-3-hydroxybutanoyl-CoA(4-) + NAD(+) | intracellular | 1.1.1.157, 1.1.1.211, 1.1.1.35 | CU7111_0185 or CU7111_0577 or CU7111_1327 | -
(S)-3-Hydroxybutanoyl-CoA hydro-lyase | H2O + crotonoyl-CoA(4-) <=> (S)-3-hydroxybutanoyl-CoA(4-) | intracellular | 4.2.1.-, 4.2.1.116, 4.2.1.17, 4.2.1.55 | CU7111_0185 or CU7111_1492 or CU7111_1534 | -
Acetyl-CoA:acetyl-CoA C-acetyltransferase | CoA + acetoacetyl-CoA(4-) <=> 2 acetyl-CoA(4-) | intracellular | 2.3.1.16, 2.3.1.9 | CU7111_0186 or CU7111_0517 or CU7111_1116 | -
R02670 | 2 H(+) + 2 hydrogen peroxide + 2 superoxide + Cinnavalininate <=> 2 3-hydroxyanthranilate + 4 dioxygen | intracellular | 1.11.1.21, 1.11.1.6 | CU7111_1815 | -
Indole-3-acetamide amidohydrolase | H2O + indole-3-acetamide <=> NH4(+) + indole-3-acetate | intracellular | 3.5.1.4 | CU7111_1042 | -

Genes: CU7111_0185, CU7111_0577, CU7111_1327, CU7111_1492, CU7111_1534, CU7111_0186, CU7111_0517, CU7111_1116, CU7111_1815, CU7111_1042